Glycolysis / Gluconeogenesis in an organism or community that the file does not name
Subsystem of Dfer (TANG-Wentao/SRP_MetabolicModel), a genome-scale metabolic model of an organism or community that the file does not name. It holds 17 reactions and 17 genes.
The model file names no subsystems; reactions are grouped by the subsystem or pathway that their identifiers have in BiGG, VMH, KEGG or MetaCyc, so a group may be only a fragment of its pathway.

1. Acetate:CoA ligase (AMP-forming), EC 6.2.1.1
   Acetate + CoA + ATP => AMP + H+ + PPi + Acetyl-CoA  (cytosol)
   Genes: B0537_RS00895 and B0537_RS14240
   Rhea 23179; KEGG R00235; MetaNetX MNXR95413

2. Acetate:CoA ligase (AMP-forming), EC 6.2.1.1
   Acetate + CoA + NADH <=> NAD + Acetyl-CoA  (cytosol)
   Genes: B0537_RS10385 and B0537_RS10465

3. pyruvate:ferredoxin 2-oxidoreductase (CoA-acetylating), EC 1.2.7.-, 1.2.7.1
   CO2 + 2 H+ + 2 Reducedferredoxin + Acetyl-CoA <=> CoA + 2 Oxidizedferredoxin + Pyruvate  (cytosol)
   Genes: B0537_RS01010
   KEGG R01196; MetaNetX MNXR103066

4. pyruvate:thiamin diphosphate acetaldehydetransferase (decarboxylating), EC 4.1.1.1, 1.2.4.1, 2.2.1.6
   TPP + Pyruvate + H+ => 2-Hydroxyethyl-ThPP + CO2  (cytosol)
   Genes: B0537_RS02235
   KEGG R00014; MetaNetX MNXR102428

5. (S)-Lactate:NAD+ oxidoreductase, EC 1.1.1.27
   L-Lactate + NAD <=> NADH + H+ + Pyruvate  (cytosol)
   Genes: B0537_RS09200
   Rhea 23447; KEGG R00703; MetaNetX MNXR101040

6. ATP:oxaloacetate carboxy-lyase (transphosphorylating;phosphoenolpyruvate-forming), EC 4.1.1.49
   Oxaloacetate + ATP => CO2 + ADP + Phosphoenolpyruvate  (cytosol)
   Rhea 18618, 18620; KEGG R00341; MetaNetX MNXR103099

7. ATP:pyruvate 2-O-phosphotransferase, EC 2.7.1.40
   H+ + ADP + Phosphoenolpyruvate => ATP + Pyruvate  (cytosol)
   Genes: B0537_RS11965
   Rhea 18160; KEGG R00200; MetaNetX MNXR103371

8. 2-phospho-D-glycerate hydro-lyase (phosphoenolpyruvate-forming), EC 4.2.1.11
   Phosphoenolpyruvate + H2O => 2-Phospho-D-glycerate  (cytosol)
   Rhea 10167; KEGG R00658; MetaNetX MNXR97932

9. 2-Phospho-D-glycerate 2,3-phosphomutase, EC 5.4.2.1, 5.4.2.11, 5.4.2.12
   2-Phospho-D-glycerate <=> 3-Phosphoglycerate  (cytosol)
   Genes: B0537_RS02775 and B0537_RS15090
   Rhea 15904; KEGG R01518; MetaNetX MNXR133115, MNXR102547

10. ATP:3-phospho-D-glycerate 1-phosphotransferase, EC 2.7.2.3
   ATP + 3-Phosphoglycerate <=> ADP + 1,3-Bisphospho-D-glycerate  (cytosol)
   Genes: B0537_RS15100
   Rhea 14804; KEGG R01512; MetaNetX MNXR141087, MNXR102538

11. D-Glyceraldehyde-3-phosphate:NAD+ oxidoreductase(phosphorylating), EC 1.2.1.59, 1.2.1.12
   NAD + Glyceraldehyde3-phosphate + Phosphate <=> 1,3-Bisphospho-D-glycerate + NADH + H+  (cytosol)
   Genes: B0537_RS08665
   Rhea 10303; KEGG R01061; MetaNetX MNXR100040

12. Ethanol:NAD+ oxidoreductase, EC 1.1.1.71, 1.1.1.1
   Ethanol + NAD <=> NADH + H+ + Acetaldehyde  (cytosol)
   Genes: B0537_RS13615 and B0537_RS11700
   Rhea 25293; KEGG R00754; MetaNetX MNXR95725

13. alpha-D-Glucose 1-phosphate 1,6-phosphomutase, EC 5.4.2.2, 5.4.2.5
   Glucose-1-phosphate <=> D-glucose-6-phosphate  (cytosol)
   Genes: B0537_RS15345
   Rhea 23539; KEGG R00959, R08639; MetaNetX MNXR102548, MNXR102528

14. D-glucose-6-phosphate aldose-ketose-isomerase, EC 5.3.1.9
   D-glucose-6-phosphate <=> D-fructose-6-phosphate  (cytosol)
   Genes: B0537_RS14410
   KEGG R00771; MetaNetX MNXR138699

15. beta-D-Glucose 6-phosphate ketol-isomerase, EC 5.3.1.9
   beta-D-Glucose 6-phosphate <=> D-fructose-6-phosphate  (cytosol)
   Genes: B0537_RS14410
   Rhea 11819; KEGG R03321; MetaNetX MNXR99910, MNXR138461

16. alpha-D-Glucose 6-phosphate ketol-isomerase, EC 5.1.3.15, 5.3.1.9
   D-glucose-6-phosphate <=> beta-D-Glucose 6-phosphate  (cytosol)
   Genes: B0537_RS14410
   KEGG R02739; MetaNetX MNXR99911, MNXR99909

17. D-glyceraldehyde-3-phosphate aldose-ketose-isomerase, EC 5.3.1.1
   Glyceraldehyde3-phosphate <=> Glycerone-phosphate  (cytosol)
   Genes: B0537_RS15095
   Rhea 18588; KEGG R01015; MetaNetX MNXR104918

Genes: B0537_RS02235, B0537_RS11965, B0537_RS00895, B0537_RS14240, B0537_RS10385, B0537_RS10465, B0537_RS09200, B0537_RS13615, B0537_RS11700, B0537_RS14410, B0537_RS15345, B0537_RS15095, B0537_RS08665, B0537_RS15100, B0537_RS02775, B0537_RS15090, B0537_RS01010